A KEGG organism pathway
Organism: Bacillus sp. WR11 (Prokaryotes > Bacteria > Bacilli > Bacillus)
Projected from a reference pathway through KEGG orthologs, so not all of it need apply to this organism.
Only part of this genome's gene assignments is listed here.

Reaction sequence 1 (genes listed for only part of it)
1) L-Glutamate => L-Glutamyl 5-phosphate. Reaction R00239.
2) L-Glutamyl 5-phosphate => L-Glutamate 5-semialdehyde. L-Glutamate 5-semialdehyde + Orthophosphate + NADP+ <=> L-Glutamyl 5-phosphate + NADPH + H+ (R03313, EC 1.2.1.41). Catalysed by glutamate-5-semialdehyde dehydrogenase: proA (D9C22_07070).
3) L-Glutamate 5-semialdehyde <=> (S)-1-Pyrroline-5-carboxylate. L-Glutamate 5-semialdehyde <=> (S)-1-Pyrroline-5-carboxylate + H2O (R03314). Non-enzymatic.
4) (S)-1-Pyrroline-5-carboxylate <=> L-Proline. L-Proline + NADP+ <=> (S)-1-Pyrroline-5-carboxylate + NADPH + H+ (R01251, EC 1.5.1.2). Catalysed by pyrroline-5-carboxylate reductase: proC (D9C22_12685).

Further reactions
* Agmatine => Putrescine. Agmatine + H2O <=> Putrescine + Urea (R01157, EC 3.5.3.11). Catalysed by agmatinase: speB (D9C22_20140).
* (S)-1-Pyrroline-5-carboxylate <=> L-Proline. L-Proline + NAD+ <=> (S)-1-Pyrroline-5-carboxylate + NADH + H+ (R01248, EC 1.5.1.2). Catalysed by pyrroline-5-carboxylate reductase: proC.
* L-Arginine => L-Ornithine. L-Arginine + H2O <=> L-Ornithine + Urea (R00551, EC 3.5.3.1). Catalysed by arginase: rocF (D9C22_21650).
* L-1-Pyrroline-3-hydroxy-5-carboxylate => Hydroxyproline. Hydroxyproline + NAD+ <=> L-1-Pyrroline-3-hydroxy-5-carboxylate + NADH + H+ (R03291, EC 1.5.1.2). Catalysed by pyrroline-5-carboxylate reductase: proC.
* L-1-Pyrroline-3-hydroxy-5-carboxylate => Hydroxyproline. Hydroxyproline + NADP+ <=> L-1-Pyrroline-3-hydroxy-5-carboxylate + NADPH + H+ (R03293, EC 1.5.1.2). Catalysed by pyrroline-5-carboxylate reductase: proC.
* L-erythro-4-Hydroxyglutamate => (4R)-4-Hydroxy-2-oxoglutarate. L-erythro-4-Hydroxyglutamate + 2-Oxoglutarate <=> (4R)-4-Hydroxy-2-oxoglutarate + L-Glutamate (R05052, EC 2.6.1.1). Catalysed by aspartate aminotransferase: D9C22_11965.
* L-erythro-4-Hydroxyglutamate => (4R)-4-Hydroxy-2-oxoglutarate. D-Aspartate + (4R)-4-Hydroxy-2-oxoglutarate <=> Oxaloacetate + L-erythro-4-Hydroxyglutamate (R05053, EC 2.6.1.21). Catalysed by D-alanine transaminase: dat (D9C22_05180).

This pathway is Arginine and proline metabolism - Bacillus sp. WR11.
KEGG pathway bawr00330
Class: Metabolism > Amino acid metabolism
